Path2Models BMID000000142250: Lysine biosynthesis
Organism: Escherichia coli O55:H7 str. RM12579
15 reactions and 15 genes.
The model assigns no subsystems; reactions are grouped by the KEGG pathway of their KEGG reaction, so a group may be only a fragment of its pathway. Arrows are two-way because the pipeline did not curate directions.

reaction | equation | compartment | EC | gene rule | PMID
MNXR861_i: ATP:L-aspartate 4-phosphotransferase | ATP + L-aspartate(1-) <=> 4-phosphonato-L-aspartic acid(2-) + ADP | intracellular | 2.7.2.4 | ECO55CA74_00010 or ECO55CA74_22785 or ECO55CA74_23200 | -
MNXR832_i: L-Aspartate-4-semialdehyde:NADP+ oxidoreductase (phosphorylating) | H(+) + 4-phosphonato-L-aspartic acid(2-) + NADPH <=> L-aspartate 4-semialdehyde + NADP(+) + phosphate | intracellular | 1.2.1.11 | ECO55CA74_19745 | -
MNXR3044_i: L-Homoserine:NAD+ oxidoreductase | H(+) + NADH(2-) + L-aspartate 4-semialdehyde <=> L-homoserine zwitterion + NAD(+) | intracellular | 1.1.1.3 | ECO55CA74_00010 or ECO55CA74_22785 | -
MNXR3045_i: L-homoserine:NADP+ oxidoreductase | H(+) + L-aspartate 4-semialdehyde + NADPH <=> L-homoserine zwitterion + NADP(+) | intracellular | 1.1.1.3 | ECO55CA74_00010 or ECO55CA74_22785 | -
MNXR1556_i: 2,3,4,5-Tetrahydrodipicolinate:NADP+ oxidoreductase | H(+) + NADPH + (S)-2,3-dihydrodipicolinate <=> (S)-2,3,4,5-tetrahydrodipicolinate(2-) + NADP(+) | intracellular | 1.3.1.26 | ECO55CA74_00155 | -
MNXR15595_i: 2,3,4,5-Tetrahydrodipicolinate:NAD+ oxidoreductase | H(+) + NADH(2-) + (S)-2,3-dihydrodipicolinate <=> (S)-2,3,4,5-tetrahydrodipicolinate(2-) + NAD(+) | intracellular | 1.3.1.26 | ECO55CA74_00155 | -
MNXR5036_i: Succinyl-CoA:2,3,4,5-tetrahydropyridine-2,6-dicarboxylate N-succinyltransferase | H2O + (S)-2,3,4,5-tetrahydrodipicolinate(2-) + succinyl-CoA(5-) <=> CoA + L-2-succinylamino-6-oxoheptanedioate(3-) | intracellular | 2.3.1.117 | ECO55CA74_00810 | -
MNXR32377_i: N-Succinyl-L-2,6-diaminoheptanedioate:2-oxoglutarate amino-transferase | L-2-succinylamino-6-oxoheptanedioate(3-) + L-glutamate <=> N-(3-carboxylatopropionyl)-LL-2,6-diaminopimelate(2-) + 2-oxoglutarate | intracellular | 2.6.1.17 | ECO55CA74_19400 | -
MNXR4792_i: N-Succinyl-LL-2,6-diaminoheptanedioate amidohydrolase | succinate(2-) + (2S,6S)-2,6-diaminopimelic acid dizwitterion <=> N-(3-carboxylatopropionyl)-LL-2,6-diaminopimelate(2-) + H2O | intracellular | 3.5.1.18 | ECO55CA74_14820 | -
MNXR61396_i: L-aspartate-4-semialdehyde hydro-lyase [adding pyruvate and cyclizing; (2S,4S)-4-hydroxy-2,3,4,5-tetrahydrodipicolinate-forming] | pyruvate + L-aspartate 4-semialdehyde <=> H(+) + H2O + (4S)-4-hydroxy-2,3,4,5-tetrahydro-(2S)-dipicolinate | intracellular | 4.3.3.-, 4.3.3.7 | ECO55CA74_14855 | -
MNXR5251_i: UDP-N-acetylmuramoyl-L-alanyl-D-glutamyl-meso-2,6-diaminoheptanedioate:D-alanyl-D-alanine ligase(ADP-forming) | H(+) + UDP-N-acetylmuramoyl-L-alanyl-D-glutamyl-6-carboxy-L-lysyl-D-alanyl-D-alanine + ADP + phosphate <=> UDP-N-acetylmuramoyl-L-alanyl-D-gamma-glutamyl-meso-2,6-diaminoheptanedioate(4-) + ATP + D-alanyl-D-alanine | intracellular | 6.3.2.10, 6.3.2.15 | ECO55CA74_00425 | -
MNXR5186_i: UDP-N-acetylmuramoyl-L-alanyl-D-glutamate:(L)-meso-2,6-diaminoheptanedioate gamma-ligase (ADP-forming) | H(+) + UDP-N-acetylmuramoyl-L-alanyl-D-gamma-glutamyl-meso-2,6-diaminoheptanedioate(4-) + ADP + phosphate <=> ATP + meso-2,6-diaminopimelic acid dizwitterion + UDP-N-acetylmuramoyl-L-alanyl-D-glutamate(4-) | intracellular | 6.3.2.13 | ECO55CA74_00420 | -
MNXR1432_i: LL-2,6-Diaminoheptanedioate 2-epimerase | (2S,6S)-2,6-diaminopimelic acid dizwitterion <=> meso-2,6-diaminopimelic acid dizwitterion | intracellular | 5.1.1.7 | ECO55CA74_22080 | -
MNXR1430_i: meso-2,6-diaminoheptanedioate carboxy-lyase (L-lysine-forming) | H(+) + meso-2,6-diaminopimelic acid dizwitterion <=> CO(2) + L-lysinium(1+) | intracellular | 4.1.1.20 | ECO55CA74_16645 | -
MNXR3441_i: 2-Hydroxybutane-1,2,4-tricarboxylate hydro-lyase | H2O + but-1-ene-1,2,4-tricarboxylate <=> (2R)-homocitrate | intracellular | 4.2.1.114, 4.2.1.36, 4.2.1.79 | ECO55CA74_04535 or ECO55CA74_07870 | -